# Histidine Biosynthesis (SMP0644414)

Organism: Klebsiella pneumoniae MGH 78578
Category: Metabolite Pathway / Metabolic
Propagated by homology from SMP0000830

## Summary
Histidine biosynthesis starts with a product of PRPP biosynthesis pathway, phosphoribosyl pyrophosphate which interacts with a hydrogen ion through an ATP phosphoribosyltransferase resulting in an pyrophosphate and a phosphoribosyl-ATP. The phosphoribosyl-ATP interacts with water through a phosphoribosyl-AMP cyclohydrolase / phosphoribosyl-ATP pyrophosphatase resulting in the release of pyrophosphate, hydrogen ion and a phosphoribosyl-AMP. The same enzyme proceeds to interact with phosphoribosyl-AMP and water resulting in a 1-(5'-Phosphoribosyl)-5-amino-4-imidazolecarboxamide. The product is then isomerized by a N-(5'-phospho-L-ribosyl-formimino)-5-amino-1-(5'-phosphoribosyl)-4-imidazolecarboxamide isomerase resulting in a PhosphoribosylformiminoAICAR-phosphate, which reacts with L-glutamine through an imidazole glycerol phosphate synthase resulting in a L-glutamic acid, hydrogen ion, 5-aminoimidazole-4-carboxamide and a D-erythro-imidazole-glycerol-phosphate. D-erythro-imidazole-glycerol-phosphate reacts with a imidazoleglycerol-phosphate dehydratase / histidinol-phosphatase, dehydrating the compound and resulting in a imidazole acetol-phosphate. Next, imidazole acetol-phosphate reacts with L-glutamic acid through a histidinol-phosphate aminotransferase, releasing oxoglutaric acid and L-histidinol-phosphate. The latter compound interacts with water and a imidazoleglycerol-phosphate dehydratase / histidinol-phosphatase resulting in L-histidinol and phosphate. L-histidinol interacts with a NAD-driven histidinol dehydrogenase resulting in a Histidinal. Histidinal in turn reacts with water in a NAD driven histidinal dehydrogenase resulting in L-Histidine. L-Histidine then represses ATP phosphoribosyltransferase, regulation its own biosynthesis.